A KEGG organism pathway
Organism: Thermococcus sp. 2319x1 (Prokaryotes > Archaea > Methanobacteriota > Thermococcus)
Projected from a reference pathway through KEGG orthologs, so not all of it need apply to this organism.

[Reactions]
- Acetoacetyl-[acp] => (3R)-3-Hydroxybutanoyl-[acyl-carrier protein]. (3R)-3-Hydroxybutanoyl-[acyl-carrier protein] + NADP+ <=> Acetoacetyl-[acp] + NADPH + H+ (R04533, EC 1.1.1.100). Catalysed by 3-oxoacyl-[acyl-carrier protein] reductase: ADU37_CDS06950, ADU37_CDS21410.
- 3-Oxohexanoyl-[acp] => (3R)-3-Hydroxyhexanoyl-[acyl-carrier protein]. (3R)-3-Hydroxyhexanoyl-[acyl-carrier protein] + NADP+ <=> 3-Oxohexanoyl-[acp] + NADPH + H+ (R04953, EC 1.1.1.100). Catalysed by 3-oxoacyl-[acyl-carrier protein] reductase: ADU37_CDS06950, ADU37_CDS21410.
- 3-Oxooctanoyl-[acp] => (3R)-3-Hydroxyoctanoyl-[acyl-carrier protein]. (3R)-3-Hydroxyoctanoyl-[acyl-carrier protein] + NADP+ <=> 3-Oxooctanoyl-[acp] + NADPH + H+ (R04536, EC 1.1.1.100). Catalysed by 3-oxoacyl-[acyl-carrier protein] reductase: ADU37_CDS06950, ADU37_CDS21410.
- 3-Oxodecanoyl-[acp] => (3R)-3-Hydroxydecanoyl-[acyl-carrier protein]. (3R)-3-Hydroxydecanoyl-[acyl-carrier protein] + NADP+ <=> 3-Oxodecanoyl-[acp] + NADPH (R04534, EC 1.1.1.100). Catalysed by 3-oxoacyl-[acyl-carrier protein] reductase: ADU37_CDS06950, ADU37_CDS21410.
- 3-Oxododecanoyl-[acp] => (3R)-3-Hydroxydodecanoyl-[acyl-carrier protein]. (3R)-3-Hydroxydodecanoyl-[acyl-carrier protein] + NADP+ <=> 3-Oxododecanoyl-[acp] + NADPH + H+ (R04964, EC 1.1.1.100). Catalysed by 3-oxoacyl-[acyl-carrier protein] reductase: ADU37_CDS06950, ADU37_CDS21410.
- 3-Oxotetradecanoyl-[acp] => (3R)-3-Hydroxytetradecanoyl-[acyl-carrier protein]. (3R)-3-Hydroxytetradecanoyl-[acyl-carrier protein] + NADP+ <=> 3-Oxotetradecanoyl-[acp] + NADPH + H+ (R04566, EC 1.1.1.100). Catalysed by 3-oxoacyl-[acyl-carrier protein] reductase: ADU37_CDS06950, ADU37_CDS21410.
- 3-Oxohexadecanoyl-[acp] => (3R)-3-Hydroxypalmitoyl-[acyl-carrier protein]. (3R)-3-Hydroxypalmitoyl-[acyl-carrier protein] + NADP+ <=> 3-Oxohexadecanoyl-[acp] + NADPH + H+ (R04543, EC 1.1.1.100). Catalysed by 3-oxoacyl-[acyl-carrier protein] reductase: ADU37_CDS06950, ADU37_CDS21410.
- 3-Oxohexanoyl-CoA <=> Butanoyl-CoA + Acetyl-CoA. Acetyl-CoA + Butanoyl-CoA <=> CoA + 3-Oxohexanoyl-CoA (R01177, EC 2.3.1.9). Catalysed by acetyl-CoA C-acetyltransferase: ADU37_CDS10680.
- Acetoacetyl-CoA <=> Acetyl-CoA. 2 Acetyl-CoA <=> CoA + Acetoacetyl-CoA (R00238, EC 2.3.1.9). Catalysed by acetyl-CoA C-acetyltransferase: ADU37_CDS10680.
- 3-Oxostearoyl-[acp] => (3R)-3-Hydroxyoctadecanoyl-[acyl-carrier protein]. 3-Oxostearoyl-[acp] + NADPH + H+ <=> (3R)-3-Hydroxyoctadecanoyl-[acyl-carrier protein] + NADP+ (R07763, EC 1.1.1.100). Catalysed by 3-oxoacyl-[acyl-carrier protein] reductase: ADU37_CDS06950, ADU37_CDS21410.

The pathway described above: Fatty acid metabolism - Thermococcus sp. 2319x1
KEGG pathway thv01212
Class: Pathway map
